Vitamin B12 metabolism in Salmonella enterica subsp enterica serovar Enteritidis str CDC 2010K 1441
Subsystem of AGORA2 Salmonella enterica subsp enterica serovar Enteritidis str CDC 2010K 1441, a genome-scale metabolic model of Salmonella enterica subsp enterica serovar Enteritidis str CDC 2010K 1441, version 2.01. It holds 36 reactions and 28 genes.

- ATP + Cobinamide + H+ <=> Adenosyl cobinamide + triphosphate(5-) in the cytosol. Cobinamide adenyltransferase (EC 2.5.1.17), encoded by SEEE1441_RS29075.
- Adenosyl cobinamide + ATP => Adenosyl cobinamide phosphate + ADP + H+ in the cytosol. Adenosyl cobinamide kinase (EC 2.7.1.156), encoded by SEEE1441_RS27810.
- Adenosyl cobinamide phosphate + GTP + H+ => Adenosine-GDP-cobinamide + Diphosphate in the cytosol. Adenosyl cobinamide phosphate guanyltransferase (EC 2.7.1.156), encoded by 882878.3.817_35.peg.
- Adenosine-GDP-cobinamide + N1-(alpha-D-ribosyl)-5,6-dimethylbenzimidazole => Adenosylcobalamin + GMP + H+ in the cytosol. Adenosylcobalamin 5-phosphate synthase (EC 3.1.3.73), encoded by 882878.3.816_37.peg.
- Adenosyl cobinamide + GTP => Adenosyl cobinamide phosphate + GDP + H+ in the cytosol. Adenosyl cobinamide kinase (GTP) (EC 2.7.1.156), encoded by SEEE1441_RS27810.
- 2 Cob(I)alamin + H+ + NAD+ <=> 2 Cob(II)alamin + NADH in the cytosol. NADH cobIIalamin oxidoreductase (EC 1.16.1.4), encoded by SEEE1441_RS27985.
- S-Adenosyl-L-methionine + cobalt-precorrin 3 => S-Adenosyl-L-homocysteine + cobalt-precorrin 4 in the cytosol. precorrin-3B C17-methyltransferase (EC 2.1.1.131), encoded by 882878.3.826_9.peg or 882878.3.827_9.peg.
- S-Adenosyl-L-methionine + Precorrin 1 <=> S-Adenosyl-L-homocysteine + dihydrosirohydrochlorin in the cytosol. S adenosyl L methionine precorrin 1 C methyltransferase, encoded by SEEE1441_RS41660.
- S-Adenosyl-L-methionine + Uroporphyrinogen III <=> S-Adenosyl-L-homocysteine + H+ + Precorrin 1 in the cytosol. S adenosyl L methionine uroporphyrinogen III C methyltransferase, encoded by SEEE1441_RS41660.
- S-Adenosyl-L-methionine + dihydrosirohydrochlorin => S-Adenosyl-L-homocysteine + H+ + Precorrin 3 A in the cytosol. precorrin-2 C20-methyltransferase (EC 2.1.1.130), encoded by 882878.3.823.peg.
- dihydrosirohydrochlorin + NAD+ => H+ + NADH + sirohydrochlorin in the cytosol. sirohydrochlorin dehydrogenase (NAD) (EC 1.3.1.76, 2.1.1.107), encoded by 882878.3.3773_1_2.peg or 882878.3.3773_1_2.peg.
- Co2+ + sirohydrochlorin => cobalt-precorrin 2 + H+ in the cytosol. sirohydrochlorin cobaltochelatase, irreversible (EC 4.99.1.3), encoded by 882878.3.824_3.peg.
- Fe2+ + sirohydrochlorin => 3 H+ + Siroheme in the cytosol. sirohydrochlorin ferrochelatase (EC 2.1.1.107, 1.3.1.76, 4.99.1.4), encoded by SEEE1441_RS27845 or SEEE1441_RS41660.
- S-Adenosyl-L-methionine + cobalt-precorrin 4 => S-Adenosyl-L-homocysteine + cobalt-precorrin 5 + H+ in the cytosol. precorrin-4 C11-methyltransferase (EC 2.1.1.133), no gene assigned.
- S-Adenosyl-L-methionine + cobalt-precorrin 5 + H2O => Acetaldehyde + S-Adenosyl-L-homocysteine + cobalt-precorrin 6 + H+ in the cytosol. precorrin-5 C1-methyltransferase (EC 2.1.1.-), no gene assigned.
- cobalt-precorrin 6 + H+ + NADPH => cobalt-dihydro-precorrin 6 + NADP+ in the cytosol. precorrin-6A reductase (EC 1.3.1.54), encoded by 882878.3.825_15.peg.
- 2 S-Adenosyl-L-methionine + cobalt-dihydro-precorrin 6 => 2 S-Adenosyl-L-homocysteine + CO2 + cobalt-precorrin 8 + H+ in the cytosol. precorrin-6Y C5,15-methyltransferase (decarboxylating) (EC 2.1.1.132), encoded by 882878.3.830_21.peg.
- cobalt-precorrin 8 <=> Cobyrinate in the cytosol. precorrin-8X methylmutase (EC 5.4.1.2), encoded by 882878.3.832_24.peg.
- 2 ATP + Cobyrinate + 2 L-glutamine + H2O => 2 ADP + Cob(II)yrinate a,c diamide + 2 L-glutamate + H+ + Diphosphate in the cytosol. Cob(II)yrinate a,c-diamide synthase (glutamine-hydrolysing) (EC 6.3.1.-), encoded by 882878.3.834_27.peg.
- 2 Cob(II)yrinate a,c diamide + NADH => 2 Cob(I)yrinate a,c diamide + H+ + NAD+ in the cytosol. cob(II)yrinic acid a,c-diamide reductase (EC 1.16.8.1), no gene assigned.
- ATP + Cob(I)yrinate a,c diamide + H+ => Adenosyl cobyrinate diamide + triphosphate(5-) in the cytosol. cob(I)yrinic acid a,c-diamide adenosyltransferase (EC 2.5.1.17), encoded by 882878.3.1088_31.peg or 882878.3.849_31.peg.
- Adenosyl cobyrinate diamide + 4 ATP + 4 L-glutamine + 4 H2O => adenosyl-cobyric acid + 4 ADP + 4 L-glutamate + 4 H+ + 4 phosphate in the cytosol. adenosylcobyric acid synthase (glutamine-hydrolysing) (EC 6.3.5.10), encoded by 882878.3.818.peg.
- adenosyl-cobyric acid + 1-Aminopropan-2-ol + ATP => Adenosyl cobinamide + ADP + H+ + phosphate in the cytosol. adenosylcobinamide-phosphate synthase (EC 6.3.1.10), encoded by 882878.3.3663.peg or 882878.3.817_35.peg.
- adenosyl-cobyric acid + D-1-Aminopropan-2-ol O-phosphate + ATP => Adenosyl cobinamide phosphate + ADP + H+ + phosphate in the cytosol. adenosylcobinamide-phosphate synthase (EC 6.3.1.10), encoded by 882878.3.833_33.peg.
- S-Adenosyl-L-methionine + Cobalt-precorrin-5b => S-Adenosyl-L-homocysteine + cobalt-precorrin 6 in the cytosol. Precorrin-5 C1-methyltransferase, step 2, encoded by 882878.3.831_13.peg.
- 2 S-Adenosyl-L-methionine + Coproporphyrinogen III => 2 CO2 + 2 5-Deoxyadenosine + 2 L-methionine + Protoporphyrinogen IX in the cytosol. Oxygen Independent coproporphyrinogen-III oxidase (EC 1.3.99.22), encoded by SEEE1441_RS34580.
- 3 Fumarate + Protoporphyrinogen IX => Protoporphyrin + 3 Succinate in the cytosol. protoporphyrinogen oxidase (anaerobic) (EC 1.3.3.4), encoded by SEEE1441_RS24765.
- ATP + L-threonine => ADP + H+ + L-Threonine O-3-phosphate in the cytosol. L threonine kinase (EC 2.7.1.177), no gene assigned.
- H+ + L-Threonine O-3-phosphate => D-1-Aminopropan-2-ol O-phosphate + CO2 in the cytosol. threonine-phosphate decarboxylase (EC 4.1.1.81), encoded by 882878.3.2008.peg.
- S-Adenosyl-L-methionine + Precorrin 3B => S-Adenosyl-L-homocysteine + 3 H+ + Precorrin 4 in the cytosol. precorrin-3B C17-methyltransferase (EC 2.1.1.131), encoded by 882878.3.826_9.peg or 882878.3.827_9.peg.
- S-Adenosyl-L-methionine + Precorrin 4 => S-Adenosyl-L-homocysteine + H+ + Precorrin 5 in the cytosol. precorrin-4 C11-methyltransferase (EC 2.1.1.133), encoded by 882878.3.828.peg.
- H+ + NADPH + Precorrin 6A => NADP+ + Precorrin 6B in the cytosol. precorrin-6A reductase (EC 1.3.1.54), encoded by 882878.3.825_15.peg.
- 2 S-Adenosyl-L-methionine + Precorrin 6B => 2 S-Adenosyl-L-homocysteine + CO2 + 2 H+ + Precorrin 8 in the cytosol. precorrin-6Y C5,15-methyltransferase (decarboxylating) (EC 2.1.1.132), encoded by 882878.3.829_17.peg.
- H+ + Precorrin 8 => Hydrogenobyrinate in the cytosol. precorrin-8X methylmutase (EC 5.4.1.2), encoded by 882878.3.832_24.peg.
- 2 ATP + 2 L-glutamine + H2O + Hydrogenobyrinate => 2 ADP + 2 L-glutamate + H+ + Hydrogenobyrinate a,c diamide + Diphosphate in the cytosol. Hydrogenobyrinate  <=> Hydrogenobyrinate a,c diamide (EC 6.3.5.9, 6.3.5.11), encoded by 882878.3.834_27.peg.
- N1-(5-Phospho-alpha-D-ribosyl)-5,6-dimethylbenzimidazole + H2O => phosphate + N1-(alpha-D-ribosyl)-5,6-dimethylbenzimidazole in the cytosol. alpha-ribazole 5-phosphate phosphatase (EC 3.1.3.-), encoded by SEEE1441_RS33370.